A KEGG organism pathway
Organism: Staphylococcus aureus subsp. aureus 11819-97 (CA-MRSA) (Prokaryotes > Bacteria > Bacilli > Staphylococcus)
Derived from the reference map by orthology, which does not show that the pathway is active here.

Reactions:
  Anthraniloyl-CoA => 2-Methylquinolin-4-ol. Anthraniloyl-CoA + 2 Malonyl-CoA <=> 2-Methylquinolin-4-ol + 3 CO2 + 3 CoA (R12049, EC 2.3.1.-). Catalysed by acyl carrier protein: acpP (MS7_1190).
  O-Phospho-L-serine => N-[(2S)-2-Amino-2-carboxyethyl]-L-glutamate. O-Phospho-L-serine + L-Glutamate <=> N-[(2S)-2-Amino-2-carboxyethyl]-L-glutamate + Orthophosphate (R11705, EC 2.5.1.140). Catalysed by N-(2-amino-2-carboxyethyl)-L-glutamate synthase: MS7_0108.
  N-[(2S)-2-Amino-2-carboxyethyl]-L-glutamate => L-2,3-Diaminopropanoate. N-[(2S)-2-Amino-2-carboxyethyl]-L-glutamate + NAD+ + H2O <=> 2-Oxoglutarate + L-2,3-Diaminopropanoate + NADH + H+ (R11655, EC 1.5.1.51). Catalysed by N-[(2S)-2-amino-2-carboxyethyl]-L-glutamate dehydrogenase: MS7_0109.

This pathway is Biosynthesis of various antibiotics - Staphylococcus aureus subsp. aureus 11819-97 (CA-MRSA).
KEGG pathway suz00998
Class: Metabolism > Biosynthesis of other secondary metabolites
